4-nitrophenol degradation I in an organism or community that the file does not name
Subsystem of GCA_000742135.1 (dienerlab/2026_strain_course), a genome-scale metabolic model of an organism or community that the file does not name. It holds 4 reactions and 16 genes.

1. 4-Hydroxymuconic-semialdehyde:NAD+ oxidoreductase (rxn03551_c0), EC 1.2.1.61
   H2O + NAD + 4-Hydroxymuconic semialdehyde -> 2 H+ + NADH + Maleylacetate  (cytosol)
   Genes: KN046818_1_1027 or KN046818_1_1071 or KN046818_1_1491 or KN046818_1_1497 or KN046818_1_1904 or KN046818_1_1952 or KN046818_1_2089 or KN046818_1_2340 or KN046818_1_2345 or KN046818_1_3190 or KN046818_1_3591 or KN046818_1_374 or KN046818_1_389 or KN046818_1_706 or KN046818_1_84
   KEGG R05236; MetaNetX MNXR109412

2. 3-oxoadipate:NAD+ oxidoreductase (rxn02141_c0), EC 1.3.1.32
   H+ + NADH + Maleylacetate -> NAD + 3-Oxoadipate  (cytosol)
   Genes: KN046818_1_1027 or KN046818_1_1071 or KN046818_1_1491 or KN046818_1_1497 or KN046818_1_1904 or KN046818_1_1945 or KN046818_1_1952 or KN046818_1_2089 or KN046818_1_2340 or KN046818_1_2345 or KN046818_1_3190 or KN046818_1_3591 or KN046818_1_374 or KN046818_1_389 or KN046818_1_706 or KN046818_1_84
   KEGG R02988; MetaNetX MNXR107871

3. 3-oxoadipate:NADP+ oxidoreductase (rxn02142_c0), EC 1.3.1.32
   H+ + NADPH + Maleylacetate -> NADP + 3-Oxoadipate  (cytosol)
   Genes: KN046818_1_1027 or KN046818_1_1071 or KN046818_1_1491 or KN046818_1_1497 or KN046818_1_1904 or KN046818_1_1945 or KN046818_1_1952 or KN046818_1_2089 or KN046818_1_2340 or KN046818_1_2345 or KN046818_1_3190 or KN046818_1_3591 or KN046818_1_374 or KN046818_1_389 or KN046818_1_706 or KN046818_1_84
   KEGG R02989; MetaNetX MNXR107872

4. maleylacetate reductase (rxn16086_c0), EC 1.3.1.32
   H+ + NADH + 5-Methylmaleylacetate -> NAD + 2-Methyl-3-oxoadipate  (cytosol)
   Genes: KN046818_1_1027 or KN046818_1_1071 or KN046818_1_1491 or KN046818_1_1497 or KN046818_1_1904 or KN046818_1_1945 or KN046818_1_1952 or KN046818_1_2089 or KN046818_1_2340 or KN046818_1_2345 or KN046818_1_3190 or KN046818_1_3591 or KN046818_1_374 or KN046818_1_389 or KN046818_1_706 or KN046818_1_84

Genes: KN046818_1_1027, KN046818_1_1071, KN046818_1_1491, KN046818_1_1497, KN046818_1_1904, KN046818_1_1945, KN046818_1_1952, KN046818_1_2089, KN046818_1_2340, KN046818_1_2345, KN046818_1_3190, KN046818_1_3591, KN046818_1_374, KN046818_1_389, KN046818_1_706, KN046818_1_84